Arginine and proline metabolism in Listeria monocytogenes ATCC 19117
Subsystem of Listeria monocytogenes ATCC 19117 (complicatedZ/CGP), a genome-scale metabolic model of Listeria monocytogenes ATCC 19117. It holds 27 reactions and 47 genes.

1. 5-deoxyadenosine nuclosidase
   5-Deoxyadenosine + H2O => 5-deoxyribose + Adenine  (cytosol)

2. acetylornithine transaminase, EC 2.6.1.11
   N(2)-acetyl-L-ornithine + 2-Oxoglutarate <=> 2-acetamido-5-oxopentanoate + L-glutamate  (cytosol)
   Genes: 882095.3.1612_7.peg

3. glutamate 5-kinase, EC 2.7.2.11
   ATP + L-glutamate => ADP + L-Glutamate 5-phosphate  (cytosol)
   Genes: 882095.3.1278.peg

4. Glutamate-5-semialdehyde dehydrogenase, reversible, EC 1.2.1.41
   L-Glutamate 5-phosphate + H+ + NADPH <=> L-Glutamate 5-semialdehyde + NADP+ + phosphate  (cytosol)
   Genes: 882095.3.1277.peg

5. ornithine transacetylase, EC 2.3.1.35
   N(2)-acetyl-L-ornithine + L-glutamate <=> N-acetyl-L-glutamate(2-) + Ornithine  (cytosol)
   Genes: 882095.3.285_17.peg

6. acetylglutamate kinase, EC 2.7.2.8
   N-acetyl-L-glutamate(2-) + ATP => N-acetyl-L-gamma-glutamyl phosphate(3-) + ADP  (cytosol)
   Genes: 882095.3.1611_19_1.peg

7. L-Arginine:glycine amidinotransferase
   4-Aminobutanoate + L-arginine <=> 4-Guanidinobutanoate + Ornithine  (cytosol)
   Genes: ATE45_RS04360 or ATE45_RS05880 or ATE45_RS01875 or ATE45_RS05150 or WP_003734786.1 or WP_003724384.1

8. Adenosylmethionine Decarboxylase, EC 4.1.1.50
   S-Adenosyl-L-methionine + H+ => S-Adenosylmethioninamine + CO2  (cytosol)

9. amidase, EC 3.5.1.4
   4-Guanidinobutanamide + H2O => 4-Guanidinobutanoate + Ammonium  (cytosol)
   Genes: ATE45_RS04025

10. amidase, EC 3.5.1.4
   H2O + 2-Phenylacetamide => Ammonium + phenylacetate  (cytosol)
   Genes: ATE45_RS04025

11. amidase, EC 3.5.1.4
   Acetamide + H2O => Acetate + Ammonium  (cytosol)
   Genes: ATE45_RS04025

12. amidase, EC 3.5.1.4
   Acrylamide + H2O => acrylate + Ammonium  (cytosol)
   Genes: ATE45_RS04025

13. Arginine deiminase, EC 3.5.3.6
   L-arginine + H2O => L-citrulline + Ammonium  (cytosol)
   Genes: (ATE45_RS02710 or WP_003724878.1) or (ATE45_RS02710 or WP_003724878.1)

14. arginine decarboxylase, EC 4.1.1.19
   L-arginine + H+ => agmatinium(2+) + CO2  (cytosol)
   Genes: ATE45_RS01625

15. Agmantine deiminase, EC 3.5.3.12
   agmatinium(2+) + H2O => N-Carbamoylputrescine + Ammonium  (cytosol)
   Genes: ATE45_RS02695 or WP_003734183.1 or WP_003724874.1 or ATE45_RS02685

16. Carbamate kinase, EC 2.7.2.2
   ATP + CO2 + Ammonium <=> ADP + Carbamoyl phosphate + 2 H+  (cytosol)
   Genes: ATE45_RS02690 or WP_003727553.1

17. N-acetylornithine carbamoyltransferase, EC 2.1.3.9
   N(2)-acetyl-L-ornithine + Carbamoyl phosphate => N-Acetyl-L-citrulline + phosphate  (cytosol)
   Genes: WP_003734516.1 or ATE45_RS09045 or ATE45_RS04355 or WP_003731783.1 or WP_003727679.1 or WP_003734815.1 or WP_003725545.1 or ATE45_RS01450

18. L-Erythro-4-Hydroxyglutamate:2-Oxoglutarate Aminotransferase, EC 2.6.1.1
   2-Oxoglutarate + erythro-4-hydroxy-L-glutamate(1-) => 4-hydroxy-2-oxoglutarate(2-) + L-glutamate  (cytosol)
   Genes: WP_003734834.1 or WP_003728016.1 or ATE45_RS14165 or ATE45_RS12150 or WP_003727818.1

19. gamma-glutamyl-gamma aminobutyric acid dehydrogenase, EC 1.2.1.-
   gamma-glutamyl-gamma-butyraldehyde + H2O + NADP+ <=> gamma-glutamyl-gamma aminobutyric acid + 2 H+ + NADPH  (cytosol)
   Genes: ATE45_RS09700 or WP_003725380.1

20. Gamma-glutamyl-gamma aminobutyric acid dehydrogenase, NAD, EC 1.2.1.-
   gamma-glutamyl-gamma-butyraldehyde + H2O + NAD+ <=> gamma-glutamyl-gamma aminobutyric acid + 2 H+ + NADH  (cytosol)
   Genes: ATE45_RS09700 or WP_003725380.1

21. methylthioadenosine nucleosidase, EC 3.2.2.16
   5-Methylthioadenosine + H2O => 5-Methylthio-D-ribose + Adenine  (cytosol)
   Genes: ATE45_RS09985 and ATE45_RS09985

22. L-ProlineNADP+ 5-oxidoreductase, EC 1.5.1.2
   NADP+ + L-proline <=> 1-Pyrroline-5-carboxylate + 2 H+ + NADPH  (cytosol)
   Genes: ATE45_RS04590 or WP_003724318.1 or ATE45_RS09450 or WP_003725950.1

23. L-ProlineNAD+ 5-Oxidoreductase, reversible
   NAD+ + L-proline <=> 1-Pyrroline-5-carboxylate + 2 H+ + NADH  (cytosol)
   Genes: 882095.3.1406_6.peg or 882095.3.418_5.peg

24. Spermidine:putrescine 4-aminobutyltransferase
   Putrescine + Spermidine <=> trimethylenediaminium + Homospermidine  (cytosol)
   Genes: WP_003725904.1

25. Succinylarginine dihydrolase, EC 2.6.1.69
   2 H2O + 2 H+ + N2-Succinyl-L-arginine => CO2 + 2 Ammonium + N2-Succinyl-L-ornithine  (cytosol)
   Genes: ATE45_RS02710 or WP_003724878.1

26. Spermidine acetyltransferase, EC 2.3.1.57
   Acetyl-CoA + Spermidine => N(1)-acetylspermidinium(2+) + CoA + H+  (cytosol)
   Genes: ATE45_RS02490 or ATE45_RS02380 or WP_003728720.1

27. Spermidine acetyltransferase (N8), EC 2.3.1.57, 2.6.1.29
   Acetyl-CoA + Spermidine => CoA + H+ + N(8)-acetylspermidinium(2+)  (cytosol)
   Genes: WP_003728720.1 or ATE45_RS02490 or ATE45_RS02380

Genes: 882095.3.1611_19_1.peg, WP_003734516.1, ATE45_RS09045, ATE45_RS04355, WP_003731783.1, WP_003727679.1, WP_003734815.1, WP_003725545.1, ATE45_RS01450, 882095.3.1612_7.peg, ATE45_RS02695, WP_003734183.1, WP_003724874.1, ATE45_RS02685, ATE45_RS04025, ATE45_RS04360, ATE45_RS05880, ATE45_RS01875, ATE45_RS05150, WP_003734786.1, WP_003724384.1, ATE45_RS02710, WP_003724878.1, ATE45_RS01625, ATE45_RS02690, WP_003727553.1, WP_003734834.1, WP_003728016.1, ATE45_RS14165, ATE45_RS12150, WP_003727818.1, 882095.3.1277.peg, ATE45_RS09700, WP_003725380.1, 882095.3.1278.peg, ATE45_RS09985, 882095.3.285_17.peg, ATE45_RS04590, WP_003724318.1, ATE45_RS09450, WP_003725950.1, 882095.3.1406_6.peg, 882095.3.418_5.peg, WP_003725904.1, ATE45_RS02490, ATE45_RS02380, WP_003728720.1